One subsystem of CH (cumbof/muODE), a genome-scale metabolic model of an organism or community that the file does not name: 33 reactions.

reaction | equation | compartment | EC | gene rule | PMID
Butanoate:CoA ligase (AMP-forming) | ATP + CoA + Butyrate -> PPi + H+ + AMP + Butyryl-CoA | cytosol | 6.2.1.2, 6.2.1.3 | - | -
Palmitate:CoA ligase (AMP-forming) | ATP + CoA + Palmitate -> PPi + H+ + AMP + Palmitoyl-CoA | cytosol | 6.2.1.2, 6.2.1.3 | - | -
FACOAL140(ISO) | ATP + CoA + fa1 -> PPi + AMP + fa1coa | cytosol | 6.2.1.2, 6.2.1.3 | - | -
FACOAL150(anteiso) | ATP + CoA + fa4 -> PPi + AMP + fa4coa | cytosol | 6.2.1.2, 6.2.1.3 | - | -
FACOAL150(ISO) | ATP + CoA + fa3 -> PPi + AMP + fa3coa | cytosol | 6.2.1.2, 6.2.1.3 | - | -
FACOAL160(ISO) | ATP + CoA + fa6 -> PPi + AMP + fa6coa | cytosol | 6.2.1.2, 6.2.1.3 | - | -
FACOAL170(anteiso) | ATP + CoA + fa12 -> PPi + AMP + fa12coa | cytosol | 6.2.1.2, 6.2.1.3 | - | -
FACOAL170(ISO) | ATP + CoA + fa11 -> PPi + AMP + fa11coa | cytosol | 6.2.1.2, 6.2.1.3 | - | -
acyl-coenzyme A ligase | ATP + CoA + Myristic acid -> PPi + H+ + AMP + Myristoyl-CoA | cytosol | 6.2.1.2, 6.2.1.3 | - | -
fatty-acid-CoA ligase (decanoate transport via vectoral Co-A coupling) | ATP [cytosol] + CoA [cytosol] + H+ [extracellular space] + Decanoate [extracellular space] -> PPi [cytosol] + 2 H+ [cytosol] + AMP [cytosol] + Decanoyl-CoA [cytosol] | several | 6.2.1.2, 6.2.1.3 | - | -
fatty-acid-CoA ligase (dodecanoate transport via vectoral Co-A coupling) | ATP [cytosol] + CoA [cytosol] + H+ [extracellular space] + ddca [extracellular space] -> PPi [cytosol] + 2 H+ [cytosol] + AMP [cytosol] + Lauroyl-CoA [cytosol] | several | 6.2.1.2, 6.2.1.3 | - | -
fatty-acid-CoA ligase (tetradecanoate transport via vectoral Co-A coupling) | ATP [cytosol] + CoA [cytosol] + H+ [extracellular space] + Myristic acid [extracellular space] -> PPi [cytosol] + 2 H+ [cytosol] + AMP [cytosol] + Myristoyl-CoA [cytosol] | several | 6.2.1.2, 6.2.1.3 | - | -
fatty-acid-CoA ligase (tetradecenoate transport via vectoral Co-A coupling) | ATP [cytosol] + CoA [cytosol] + H+ [extracellular space] + tetradecenoate [extracellular space] -> PPi [cytosol] + H+ [cytosol] + AMP [cytosol] + Tetradecenoyl-CoA [cytosol] | several | 6.2.1.2, 6.2.1.3 | - | -
fatty-acid-CoA ligase (hexadecanoate transport via vectoral Co-A coupling) | ATP [cytosol] + CoA [cytosol] + H+ [extracellular space] + Palmitate [extracellular space] -> PPi [cytosol] + 2 H+ [cytosol] + AMP [cytosol] + Palmitoyl-CoA [cytosol] | several | 6.2.1.2, 6.2.1.3 | - | -
fatty-acid-CoA ligase (hexadecenoate transport via vectoral Co-A coupling) | ATP [cytosol] + CoA [cytosol] + H+ [extracellular space] + hexadecenoate [extracellular space] -> PPi [cytosol] + H+ [cytosol] + AMP [cytosol] + Hexadecenoyl-CoA [cytosol] | several | 6.2.1.2, 6.2.1.3 | - | -
fatty-acid-CoA ligase (octadecanoate transport via vectoral Co-A coupling) | ATP [cytosol] + CoA [cytosol] + H+ [extracellular space] + ocdca [extracellular space] -> PPi [cytosol] + 2 H+ [cytosol] + AMP [cytosol] + strcoa [cytosol] | several | 6.2.1.2, 6.2.1.3 | - | -
fatty-acid-CoA ligase (octadecenoate transport via vectoral Co-A coupling) | ATP [cytosol] + CoA [cytosol] + H+ [extracellular space] + octadecenoate [extracellular space] -> PPi [cytosol] + H+ [cytosol] + AMP [cytosol] + Octadecenoyl-CoA [cytosol] | several | 6.2.1.2, 6.2.1.3 | - | -
fatty-acid-CoA ligase (hexanoate transport via vectoral Co-A coupling) | ATP [cytosol] + CoA [cytosol] + H+ [extracellular space] + Hexanoate [extracellular space] -> PPi [cytosol] + 2 H+ [cytosol] + AMP [cytosol] + Hexanoyl-CoA [cytosol] | several | 6.2.1.2, 6.2.1.3 | - | -
fatty-acid-CoA ligase (octanoate transport via vectoral Co-A coupling) | ATP [cytosol] + CoA [cytosol] + H+ [extracellular space] + octanoate [extracellular space] -> PPi [cytosol] + 2 H+ [cytosol] + AMP [cytosol] + Octanoyl-CoA [cytosol] | several | 6.2.1.2, 6.2.1.3 | - | -
octanoyl-CoA ligase | ATP + CoA + octanoate -> PPi + H+ + AMP + Octanoyl-CoA | cytosol | 6.2.1.2, 6.2.1.3 | - | -
fatty-acid--CoA ligase (octadecynoate) | ATP + CoA + octadecynoate -> PPi + AMP + Octadecynoyl-CoA | cytosol | 6.2.1.2, 6.2.1.3 | - | -
acyl-coenzyme A ligase | ATP + CoA + ocdca -> PPi + H+ + AMP + strcoa | cytosol | 6.2.1.2, 6.2.1.3 | - | -
acyl-coenzyme A ligase | ATP + CoA + ddca -> PPi + H+ + AMP + Lauroyl-CoA | cytosol | 6.2.1.2, 6.2.1.3 | - | -
fatty-acid--CoA ligase (decanoate), peroxisomal | ATP + CoA + Decanoate -> PPi + H+ + AMP + Decanoyl-CoA | cytosol | 6.2.1.2, 6.2.1.3 | - | -
fatty-acid--CoA ligase (Iso-C16:1) | ATP + CoA + Fatty acid (Iso-C16:1) <-> PPi + H+ + AMP + Iso-C16:1 CoA | cytosol | 6.2.1.2, 6.2.1.3 | - | -
fatty-acid--CoA ligase (anteiso-C17:1) | ATP + CoA + Fatty acid (Anteiso-C17:1) <-> PPi + H+ + AMP + Anteiso-C17:1 CoA | cytosol | 6.2.1.2, 6.2.1.3 | - | -
fatty-acid--CoA ligase (Iso-C17:1) | ATP + CoA + Fatty acid (Iso-C17:1) <-> PPi + H+ + AMP + Iso-C17:1 CoA | cytosol | 6.2.1.2, 6.2.1.3 | - | -
fatty-acid--CoA ligase (Iso-C14:0) | ATP + CoA + fa1 -> PPi + AMP + Iso-C14:0 CoA | cytosol | 6.2.1.2, 6.2.1.3 | - | -
fatty-acid--CoA ligase (anteiso-C15:0) | ATP + CoA + fa4 -> PPi + AMP + Anteiso-C15:0 CoA | cytosol | 6.2.1.2, 6.2.1.3 | - | -
fatty-acid--CoA ligase (Iso-C15:0) | ATP + CoA + fa3 -> PPi + AMP + Iso-C15:0 CoA | cytosol | 6.2.1.2, 6.2.1.3 | - | -
fatty-acid--CoA ligase (Iso-C16:0) | ATP + CoA + fa6 -> PPi + AMP + Iso-C16:0 CoA | cytosol | 6.2.1.2, 6.2.1.3 | - | -
fatty-acid--CoA ligase (Iso-C17:0) | ATP + CoA + fa11 -> PPi + AMP + Iso-C17:0 CoA | cytosol | 6.2.1.2, 6.2.1.3 | - | -
acyl coa transferase (c18:1(c9)) | ATP + CoA + Oleate -> PPi + H+ + AMP + cis-octadec-9-enoyl-coa | cytosol | 6.2.1.2, 6.2.1.3 | - | -

Subsystem: long-chain fatty acid activation